Pyruvate metabolism in Lactobacillus farciminis KCTC 3681 DSM 20184
Subsystem of EMBL GEMs Lactobacillus farciminis KCTC 3681 DSM 20184, a genome-scale metabolic model of Lactobacillus farciminis KCTC 3681 DSM 20184. It holds 6 reactions and 8 genes.
The model file names no subsystems; reactions are grouped by the subsystem or pathway that their identifiers have in BiGG, VMH, KEGG or MetaCyc, so a group may be only a fragment of its pathway.

1. Acetaldehyde dehydrogenase (acetylating), EC 1.2.1.10
   Acetaldehyde + Coenzyme A + Nicotinamide adenine dinucleotide <=> Acetyl-CoA + H+ + Nicotinamide adenine dinucleotide - reduced  (cytosol)
   Genes: adhE [WP_010020410_1]

2. Phosphotransacetylase, EC 2.3.1.8
   Acetyl-CoA + Phosphate <=> Acetyl phosphate + Coenzyme A  (cytosol)
   Genes: pta [WP_010020447_1]

3. Acetate kinase, EC 2.7.2.15
   Acetate + ATP <=> Acetyl phosphate + ADP  (cytosol)
   Genes: LF20184_RS00170 [WP_010017960_1] or LF20184_RS00095 [WP_010017980_1] or LF20184_RS09095 [WP_010020413_1]

4. Aldose reductase (acetol)
   Acetol + H+ + Nicotinamide adenine dinucleotide phosphate - reduced => (S)-Propane-1,2-diol + Nicotinamide adenine dinucleotide phosphate  (cytosol)

5. D-lactate dehydrogenase, EC 1.1.1.28
   D-Lactate + Nicotinamide adenine dinucleotide <=> H+ + Nicotinamide adenine dinucleotide - reduced + Pyruvate  (cytosol)
   Genes: WP_010018188.1 or LF20184_RS07860 [WP_010020089_1]

6. Pyruvate Oxidase (2)
   H+ + H2O + 1.5 O2 + Phosphate + Pyruvate => Acetyl phosphate + CO2 + 2 Hydrogen peroxide  (cytosol)
   Genes: LF20184_RS10065 [WP_010018621_1]